One subsystem of 1965664.0 (lanl/friendlyNets), a genome-scale metabolic model of Flavonifractor sp. An9: 3 reactions and 3 genes.
The model file names no subsystems; reactions are grouped by the subsystem or pathway that their identifiers have in BiGG, VMH, KEGG or MetaCyc, so a group may be only a fragment of its pathway.

1. L-tryptophan indole-lyase (deaminating; pyruvate-forming), EC 4.1.99.1
   L-Tryptophan + H2O => indol + NH3 + Pyruvate  (cytosol)
   Genes: WP_158099516.1

2. N-Formyl-L-kynurenine amidohydrolase, EC 3.5.1.9
   N-Formylkynurenine + H2O <=> L-Kynurenine + Formate + H+  (cytosol)
   Genes: WP_087187165.1 or WP_087398659.1

3. rxn02989
   2-Amino-3-carboxymuconate semialdehyde => Quinolinate + H2O  (cytosol)

Genes: WP_158099516.1, WP_087187165.1, WP_087398659.1

Subsystem: Tryptophan metabolism